Glyoxylate Metabolism in an organism or community that the file does not name
Subsystem of Mergem of iABA974 (mergem v1.1.0) (AzizBenA/iABA974_SoF1_GEM), a genome-scale metabolic model of an organism or community that the file does not name. It holds 4 reactions and 5 genes.
The model file names no subsystems; reactions are grouped by the subsystem or pathway that their identifiers have in BiGG, VMH, KEGG or MetaCyc, so a group may be only a fragment of its pathway.

reaction | equation | compartment | EC | gene rule | PMID
Dehydroglycine Hydratase | Dehydroglycine + H2O + H+ → Glyoxylate + Ammonium | cytosol | 1.4.3.19 | none (spontaneous) | -
Glyoxalate carboligase | 2 Glyoxylate + H+ → 2-Hydroxy-3-oxopropanoate + CO2 | cytosol | 4.1.1.47 | AAFOLC_18280 or AAFOLC_21805 | -
Glycolate dehydrogenase (NAD) | Glyoxylate + H+ + Nicotinamide adenine dinucleotide - reduced → Glycolate + Nicotinamide adenine dinucleotide | cytosol | 1.1.1.26, 1.1.1.29, 1.1.1.79 | AAFOLC_03860 or AAFOLC_20345 | -
Glycolate dehydrogenase (NADP) | Glyoxylate + H+ + Nicotinamide adenine dinucleotide phosphate - reduced → Glycolate + Nicotinamide adenine dinucleotide phosphate | cytosol | 1.1.1.79 | AAFOLC_03860 or AAFOLC_20300 or AAFOLC_20345 | -

Genes: AAFOLC_18280, AAFOLC_21805, AAFOLC_03860, AAFOLC_20345, AAFOLC_20300